One subsystem of AAA044O16 (celawson87/reverseEcology), a genome-scale metabolic model of an organism or community that the file does not name: 10 reactions and 8 genes.
The model file names no subsystems; reactions are grouped by the subsystem or pathway that their identifiers have in BiGG, VMH, KEGG or MetaCyc, so a group may be only a fragment of its pathway.

1. (S)-3-Hydroxyisobutyryl-CoA hydro-lyase, EC 4.2.1.17
   Methacrylyl-CoA + H2O <-> (S)-3-Hydroxyisobutyryl-CoA  (cytosol)
   Genes: AAA044O16_CDS_2648 or AAA044O16_CDS_622 or AAA044O16_CDS_2007

2. L-Leucine:2-oxoglutarate aminotransferase, EC 2.6.1.42, 2.6.1.6, 2.6.1.67
   2-Oxoglutarate + L-Leucine <-> L-Glutamate + 4MOP  (cytosol)
   Genes: AAA044O16_CDS_2525

3. L-Isoleucine:2-oxoglutarate aminotransferase, EC 2.6.1.42
   2-Oxoglutarate + L-Isoleucine <-> 3MOP + L-Glutamate  (cytosol)
   Genes: AAA044O16_CDS_2525

4. L-Valine:2-oxoglutarate aminotransferase, EC 2.6.1.42, 2.6.1.6
   L-Valine + 2-Oxoglutarate <-> L-Glutamate + 3-Methyl-2-oxobutanoate  (cytosol)
   Genes: AAA044O16_CDS_2525

5. 3-methylbutanoyl-CoA:enzyme N6-(dihydrolipoyl)lysine, EC 2.3.1.168
   Dihydrolipoamide + Isovaleryl-CoA <-> CoA + S-(3-Methylbutanoyl)-dihydrolipoamide-E  (cytosol)
   Genes: AAA044O16_CDS_2664

6. Propanoyl-CoA:acetyl-CoA C-acyltransferase, EC 2.3.1.16, 2.3.1.9
   Acetyl-CoA + Propionyl-CoA <-> 2-Methylacetoacetyl-CoA + CoA  (cytosol)
   Genes: AAA044O16_CDS_2625

7. 3-Methylcrotonoyl-CoA:carbon-dioxide ligase (ADP-forming), EC 6.4.1.4
   Dimethylacryloyl-CoA + ATP + H2CO3 <-> 3-Methylglutaconyl-CoA + H+ + ADP + Phosphate  (cytosol)
   Genes: AAA044O16_CDS_2005 or (AAA044O16_CDS_2004 and unknown gene)

8. (S)-2-methylbutanoyl-CoA:enzyme N6-(dihydrolipoyl)lysine, EC 2.3.1.168
   2-Methylbutyryl-CoA + Dihydrolipoamide <-> S-(2-Methylbutanoyl)-dihydrolipoamide-E + CoA  (cytosol)
   Genes: AAA044O16_CDS_2664

9. (2S,3S)-3-Hydroxy-2-methylbutanoyl-CoA hydro-liase, EC 4.2.1.17
   2-methyl-3-hydroxy-butyryl-CoA <-> H2O + Tiglyl-CoA  (cytosol)
   Genes: AAA044O16_CDS_2648 or AAA044O16_CDS_622 or AAA044O16_CDS_2007

10. 2-methylpropanoyl-CoA:enzyme N6-(dihydrolipoyl)lysine, EC 2.3.1.168
   Isobutyryl-CoA + Dihydrolipoamide <-> S-(2-Methylpropionyl)-dihydrolipoamide + CoA  (cytosol)
   Genes: AAA044O16_CDS_2664

Subsystem: Valine, leucine and isoleucine degradation